One subsystem of Generic genome-scale metabolic model of Homo sapiens (QuantitativeBiology/ai-hackathon-humangem), a genome-scale metabolic model of Homo sapiens: 125 reactions and 148 genes.

1. ADPribose Diphosphatase, Mitochondrial, EC 3.6.1.13
   ADP-ribose + H2O => AMP + 2 H+ + ribose-5-phosphate  (mitochondria)
   Genes: NUDT9
   Evidence: PMID 12427752, 12948489, 15347676
   MetaNetX MNXR152014

2. deoxyuridine triphosphatase (dUDP), EC 3.6.1.23
   dUDP + H2O => dUMP + H+ + Pi  (cytosol)
   Genes: DUT
   Rhea 64973, 64972; MetaNetX MNXR101932

3. ATP:dUMP phosphotransferase, EC 2.7.4.9
   ADP + dUDP <=> ATP + dUMP  (cytosol)
   Rhea 30658, 30655; KEGG R02098; MetaNetX MNXR105160

4. ATP diphosphohydrolase (diphosphate-forming), EC 3.6.1.9
   ATP + H2O => AMP + H+ + PPi  (mitochondria)
   Rhea 14246, 14245; KEGG R00087; MetaNetX MNXR145807

5. ADP phosphohydrolase, EC 3.6.1.5
   ADP + H2O => AMP + H+ + Pi  (extracellular)
   Genes: ENTPD1 or ENTPD3 or ENTPD8
   Evidence: PMID 11278936
   Rhea 61437, 61436; KEGG R00122; MetaNetX MNXR96129

6. ATP:CMP phosphotransferase, EC 2.7.4.14
   ADP + CDP <=> ATP + CMP  (mitochondria)
   Genes: CMPK2
   Evidence: PMID 10462544, 11912132, 132087, 7581800, 8867780
   Rhea 11603, 11600; KEGG R00512; MetaNetX MNXR190870

7. ATP:thymidine 5'-phosphotransferase, EC 2.7.1.21
   ATP + thymidine => ADP + dTMP + H+  (cytosol)
   Genes: TK1
   Evidence: PMID 1063125, 14519855, 3457791
   Rhea 19130, 19129; KEGG R01567; MetaNetX MNXR104885

8. UTP phosphohydrolase, EC 3.6.1.39, 3.6.1.5
   H2O + UTP => H+ + Pi + UDP  (extracellular)
   Genes: ENTPD1 or ENTPD3 or ENTPD8
   Evidence: PMID 15652174, 16752921, 17095758
   Rhea 64901, 64900; KEGG R00159; MetaNetX MNXR188499

9. ATP:adenosine 5'-phosphotransferase, EC 2.7.1.20
   adenosine + ATP => ADP + AMP + H+  (mitochondria)
   Genes: ADK or DCK
   Rhea 20825, 20824; KEGG R00185; MetaNetX MNXR190585

10. GTP phosphohydrolase, EC 3.6.5.1, 3.6.5.2, 3.6.5.3, 3.6.5.4, 3.6.5.5, 3.6.5.6
   GTP + H2O => GDP + H+ + Pi  (extracellular)
   Genes: ENTPD2 or DNM2 or DNM1L or DNM1 or ENTPD1 or EFL1 or EEF1A1 or GFM2 or EEF2 or ENTPD3 or GFM1 or CANT1 or ENTPD5 or ENTPD8 or ENTPD4 or ENTPD6 or DNM3
   Evidence: PMID 15652174, 16752921, 17095758
   Rhea 19670, 19669; KEGG R00335; MetaNetX MNXR188537

11. ATP:cytidine 5'-phosphotransferase, EC 2.7.1.48
   ATP + cytidine => ADP + CMP + H+  (cytosol)
   Genes: UCK1 or UCK2 or UCKL1
   Evidence: PMID 132087, 64250
   Rhea 24675, 24674; KEGG R00513; MetaNetX MNXR190860

12. ATP:sulfate adenylyltransferase, EC 2.7.7.4
   ATP + H+ + sulfate => adenylyl sulfate + PPi  (cytosol)
   Genes: PAPSS1 or PAPSS2
   Evidence: PMID 10679223
   Rhea 18133; KEGG R00529; MetaNetX MNXR188820

13. ATP:adenylylsulfate 3'-phosphotransferase, EC 2.7.1.25
   adenylyl sulfate + ATP => ADP + H+ + PAPS  (cytosol)
   Genes: PAPSS1 or PAPSS2
   Evidence: PMID 10679223, 11931637
   Rhea 24152; KEGG R00509; MetaNetX MNXR190488

14. IDP phosphohydrolase, EC 3.6.1.5, 3.6.1.6
   H2O + IDP => H+ + IMP + Pi  (extracellular)
   Genes: ENTPD2 or ENTPD1 or ENTPD3 or CANT1 or ENTPD5 or ENTPD8 or ENTPD4 or ENTPD6
   Evidence: PMID 15652174, 16752921, 17095758
   Rhea 35208, 35207; KEGG R00961; MetaNetX MNXR189674

15. 5,6-dihydrouracil:NAD+ oxidoreductase, EC 1.3.1.1
   5,6-Dihydrouracil + NAD+ <=> H+ + NADH + uracil  (cytosol)
   Evidence: PMID 1260500
   Rhea 20192, 20189; KEGG R00977; MetaNetX MNXR198960

16. deoxyuridine:orthophosphate 2-deoxy-D-ribosyltransferase, EC 2.4.2.3
   2-deoxy-D-ribose-1-phosphate + uracil <=> deoxyuridine + Pi  (cytosol)
   Genes: UPP2 or UPP1
   Evidence: PMID 14038100, 14156740, 6198074, 7838140
   Rhea 22824; KEGG R02484; MetaNetX MNXR198302

17. ATP:deoxyuridine 5'-phosphotransferase, EC 2.7.1.21
   ATP + deoxyuridine => ADP + dUMP + H+  (cytosol)
   Genes: TK1
   Evidence: PMID 1063125, 16630572, 3457791
   Rhea 28206; KEGG R02099; MetaNetX MNXR97817

18. ATP:thymidine 5'-phosphotransferase, EC 2.7.1.21
   ATP + thymidine => ADP + dTMP + H+  (mitochondria)
   Genes: TK2
   Evidence: PMID 1063125, 14519855, 3457791
   Rhea 19130, 19129; KEGG R01567; MetaNetX MNXR104885

19. dCDP nucleotidohydrolase, EC 3.6.1.12
   dCDP + H2O => dCMP + H+ + Pi  (cytosol)
   Genes: DCTPP1
   Evidence: PMID 6121703
   Rhea 64953, 64952; KEGG R01667; MetaNetX MNXR101930

20. dCMP aminohydrolase, EC 3.5.4.12
   dCMP + H2O => dUMP + NH3  (cytosol)
   Genes: DCTD
   Evidence: PMID 8448179
   Rhea 22925, 22924; KEGG R01663; MetaNetX MNXR155691

21. UMP/CMP kinase (dCDP), EC 2.7.4.14
   dCDP + dGDP <=> dCMP + dGTP  (cytosol)
   MetaNetX MNXR97049

22. cytidine/uridine monophosphate kinase (dCDP), EC 2.7.4.14
   2 dCDP <=> dCMP + dCTP  (cytosol)
   Genes: CMPK1
   MetaNetX MNXR97050

23. cytidine/uridine monophosphate kinase (dADP), EC 2.7.4.14
   dADP + dCDP <=> dATP + dCMP  (cytosol)
   Genes: CMPK1
   MetaNetX MNXR97051

24. adenylate kinase (dADP), EC 2.7.4.3
   2 dADP <=> dAMP + dATP  (cytosol)
   Genes: AK5
   Rhea 78311; MetaNetX MNXR95454

25. cytidine/uridine monophosphate kinase (dADP), EC 2.7.4.14
   dADP + UDP <=> dATP + UMP  (cytosol)
   Genes: CMPK1
   MetaNetX MNXR105122

26. cytidine/uridine monophosphate kinase (CDP), EC 2.7.4.14
   CDP + dADP <=> CMP + dATP  (cytosol)
   Genes: CMPK1
   MetaNetX MNXR97059

27. cytidine/uridine monophosphate kinase (CDP), EC 2.7.4.14
   CDP + UDP <=> CTP + UMP  (cytosol)
   Genes: CMPK1
   MetaNetX MNXR105119

28. cytidine/uridine monophosphate kinase (CDP), EC 2.7.4.14
   CDP + dCDP <=> CTP + dCMP  (cytosol)
   Genes: CMPK1
   MetaNetX MNXR97054

29. cytidine/uridine monophosphate kinase (CDP), EC 2.7.4.14
   2 CDP <=> CMP + CTP  (cytosol)
   Genes: CMPK1
   MetaNetX MNXR96876

30. cytidine/uridine monophosphate kinase (dCDP), EC 2.7.4.14
   dCDP + UDP <=> dCMP + UTP  (cytosol)
   Genes: CMPK1
   MetaNetX MNXR97052

31. adenylate kinase (dCDP), EC 2.7.4.3
   dCDP + GDP <=> dCMP + GTP  (cytosol)
   Genes: AK5
   MetaNetX MNXR97057

32. cytidine/uridine monophosphate kinase (UDP), EC 2.7.4.14
   2 UDP <=> UMP + UTP  (cytosol)
   Genes: CMPK1
   Rhea 78331; MetaNetX MNXR105120

33. cytidine/uridine monophosphate kinase (GDP), EC 2.7.4.14
   GDP + UDP <=> GTP + UMP  (cytosol)
   Genes: CMPK1
   MetaNetX MNXR105121

34. cytidine/uridine monophosphate kinase (dCDP), EC 2.7.4.14
   dCDP + UDP <=> dCTP + UMP  (cytosol)
   Genes: CMPK1
   MetaNetX MNXR105123

35. cytidine/uridine monophosphate kinase (CDP), EC 2.7.4.14
   CDP + dCDP <=> CMP + dCTP  (cytosol)
   Genes: CMPK1
   MetaNetX MNXR97060

36. cytidine/uridine monophosphate kinase (dGDP), EC 2.7.4.14
   dGDP + UDP <=> dGTP + UMP  (cytosol)
   Genes: CMPK1
   MetaNetX MNXR105124

37. cytidine/uridine monophosphate kinase (CDP), EC 2.7.4.14
   CDP + dGDP <=> CMP + dGTP  (cytosol)
   Genes: CMPK1
   MetaNetX MNXR97048

38. cytidine/uridine monophosphate kinase (CDP), EC 2.7.4.14
   CDP + UDP <=> CMP + UTP  (cytosol)
   Genes: CMPK1
   MetaNetX MNXR97058

39. ATP:deoxyguanosine 5'-phosphotransferase, EC 2.7.1.113
   ATP + deoxyguanosine => ADP + dGMP + H+  (mitochondria)
   Genes: DGUOK
   Evidence: PMID 15748706
   Rhea 19201; KEGG R01967; MetaNetX MNXR153330

40. dADP to dATP conversion
   dADP + dGDP <=> dATP + dGMP  (mitochondria)
   MetaNetX MNXR97321

41. ATP:deoxyadenosine 5'-phosphotransferase, EC 2.7.1.76
   ATP + deoxyadenosine => ADP + dAMP + H+  (cytosol)
   Evidence: PMID 11812127, 202960
   Rhea 23452; KEGG R02089; MetaNetX MNXR97079

42. 10-formyltetrahydrofolate:5'-phosphoribosylglycinamide formyltransferase, EC 2.1.2.2
   10-formyl-THF + GAR => H+ + N-formyl-GAR + THF  (cytosol)
   Genes: GART
   Evidence: PMID 11381136, 4084560, 9265631
   Rhea 15053; KEGG R04325; MetaNetX MNXR165700

43. Guanosine aminohydrolase, EC 3.5.4.15
   guanosine + H2O => NH3 + xanthosine  (cytosol)
   Evidence: PMID 10348987, 14725335
   Rhea 12861; KEGG R02145; MetaNetX MNXR189072

44. polyribonucleotide nucleotidyltransferase (RNA), EC 2.7.7.8
   Pi + RNA => 0.18 ADP + 0.3 CDP + 0.34 GDP + 0.18 UDP  (cytosol)
   Genes: (POLR3G or POLR3GL) and (PAPOLA or PAPOLG or TENT2 or PAPOLB) and (TUT7 or TUT4 or TUT1) and POLR2J and POLR3B and POLR2B and POLR3E and POLR1H and POLR1A and POLR2E and POLRMT and POLR2F and POLR3H and POLR2C and POLR2I and MTPAP and POLR1B and POLR3F and POLR1E and POLR2D and POLR2K and POLR3A and POLR3K and POLR2H and POLR2G and POLR3D and POLR1C and POLR2L and POLR2A and POLR3C and POLR1D

45. cytidine/uridine monophosphate kinase (CDP), EC 2.7.4.14
   CDP + GDP <=> CMP + GTP  (cytosol)
   Genes: CMPK1
   Rhea 79855; MetaNetX MNXR97056

46. ATP:CMP phosphotransferase, EC 2.7.4.14, 2.7.4.25
   ADP + CDP <=> ATP + CMP  (cytosol)
   Genes: CMPK1
   Evidence: PMID 10462544, 11912132, 132087, 7581800, 8867780
   Rhea 11603, 11600; KEGG R00512; MetaNetX MNXR190870

47. exodeoxyribonuclease III (RNA), EC 3.1.11.2
   H2O + RNA => 0.18 AMP + 0.3 CMP + 0.34 GMP + H+ + 0.18 UMP  (cytosol)
   Genes: (RAD1 and RAD9A) or TREX2 or TREX1

48. adenosine 5'-monophosphate phosphohydrolase, EC 3.1.3.5
   AMP + H2O => adenosine + Pi  (lysosome)
   Genes: NT5C2 or NT5C1A or NT5E or NT5C3B or NT5C1B
   Rhea 29376, 29375; KEGG R00183; MetaNetX MNXR188533

49. uridine 5'-monophosphate phosphohydrolase, EC 3.1.3.5
   H2O + UMP => Pi + uridine  (lysosome)
   Genes: NT5C2 or NT5C1A or NT5C3A or NT5E or NT5C3B or NT5C1B or NT5M
   Rhea 29360, 29359; KEGG R00963; MetaNetX MNXR188529

50. cytidine-5'-monophosphate phosphohydrolase, EC 3.1.3.5
   CMP + H2O => cytidine + Pi  (lysosome)
   Genes: NT5C2 or NT5C1A or NT5C3A or NT5E or NT5C3B or NT5C1B
   Rhea 29368, 29367; KEGG R00511; MetaNetX MNXR188531

51. thymidylate 5'-phosphohydrolase, EC 3.1.3.-
   dTMP + H2O => Pi + thymidine  (lysosome)
   Genes: NT5C1A or NT5C or NT5E or NT5C1B or NT5M
   Rhea 11081, 11080; KEGG R01569; MetaNetX MNXR102035

52. guanosine 5'-monophosphate phosphohydrolase, EC 3.1.3.5
   GMP + H2O => guanosine + Pi  (lysosome)
   Genes: NT5C2 or NT5C1A or NT5C3A or NT5C or NT5E or NT5C3B or NT5C1B
   Rhea 27715, 27714; KEGG R01227; MetaNetX MNXR188143

53. adenylate kinase (ADP), EC 2.7.4.3
   ADP + GDP <=> AMP + GTP  (cytosol)
   Genes: AK5
   Rhea 29866, 29863; MetaNetX MNXR190581

54. adenylate kinase (ADP), EC 2.7.4.10
   ADP + GDP <=> AMP + GTP  (mitochondria)
   Genes: AK3
   Rhea 29866, 29863; MetaNetX MNXR190581

55. cytidine/uridine monophosphate kinase (UDP), EC 2.7.4.14
   2 UDP <=> UMP + UTP  (nucleus)
   Genes: CMPK1
   Rhea 78331; MetaNetX MNXR105120

56. cytidine/uridine monophosphate kinase (CDP), EC 2.7.4.14
   CDP + UDP <=> CTP + UMP  (nucleus)
   Genes: CMPK1
   MetaNetX MNXR105119

57. nucleoside-triphosphate:RNA nucleotidyltransferase (DNA-directed), EC 2.7.7.6, 2.7.7.19, 2.7.7.52
   0.18 ATP + 0.3 CTP + 0.34 GTP + 0.18 UTP => PPi + RNA  (nucleus)
   Genes: (POLR3G or POLR3GL) and (PAPOLA or PAPOLG or TENT2 or PAPOLB) and (TUT7 or TUT4 or TUT1) and POLR2J and POLR3B and POLR2B and POLR3E and POLR1H and POLR1A and POLR2E and POLRMT and POLR2F and POLR3H and POLR2C and POLR2I and MTPAP and POLR1B and POLR3F and POLR1E and POLR2D and POLR2K and POLR3A and POLR3K and POLR2H and POLR2G and POLR3D and POLR1C and POLR2L and POLR2A and POLR3C and POLR1D
   Rhea 21248; KEGG R00444

58. ATP:CDP phosphotransferase, EC 2.7.4.6
   ADP + CTP <=> ATP + CDP  (nucleus)
   Genes: NME1 or NME2
   Rhea 25240, 25237; KEGG R00570; MetaNetX MNXR188503

59. cytidine/uridine monophosphate kinase (CDP), EC 2.7.4.14
   CDP + dGDP <=> CMP + dGTP  (nucleus)
   Genes: CMPK1
   MetaNetX MNXR97048

60. Deoxynucleoside triphosphate:DNA deoxynucleotidyltransferase, EC 2.7.7.7
   0.3 dATP + 0.2 dCTP + 0.2 dGTP + 0.3 dTTP => DNA + PPi  (nucleus)
   Genes: (POLE4 and POLE3) or (POLD1 and POLD3 and POLD2 and POLD4) or (POLA2 and POLA1) or (POLA2 and POLD1 and POLD3 and POLE2 and POLA1 and POLD2 and POLE4 and POLE3 and POLD4 and POLE) or REV3L or POLQ or POLB or POLI or RFC5 or TENT4A or POLK or POLM or POLN or POLG or POLL or POLH or POLG2
   Rhea 22508; KEGG R00379

61. exodeoxyribonuclease III (DNA), EC 3.1.11.2
   DNA + H2O => 0.3 dAMP + 0.2 dCMP + 0.2 dGMP + 0.3 dTMP + H+  (nucleus)
   Genes: (RAD1 and RAD9A) or TREX2 or TREX1

62. cytidine/uridine monophosphate kinase (dCDP), EC 2.7.4.14
   dCDP + dGDP <=> dCMP + dGTP  (nucleus)
   Genes: CMPK1
   MetaNetX MNXR97049

63. cytidine/uridine monophosphate kinase (dCDP), EC 2.7.4.14
   2 dCDP <=> dCMP + dCTP  (nucleus)
   Genes: CMPK1
   MetaNetX MNXR97050

64. cytidine/uridine monophosphate kinase (dADP), EC 2.7.4.14
   dADP + dCDP <=> dATP + dCMP  (nucleus)
   Genes: CMPK1
   MetaNetX MNXR97051

65. cytidine/uridine monophosphate kinase (dADP), EC 2.7.4.14
   dADP + UDP <=> dATP + UMP  (nucleus)
   Genes: CMPK1
   MetaNetX MNXR105122

66. ATP:dADP phosphotransferase, EC 2.7.4.6
   ADP + dATP <=> ATP + dADP  (nucleus)
   Genes: NME1 or NME2
   Rhea 27677, 27674; KEGG R01137; MetaNetX MNXR101940

67. cytidine/uridine monophosphate kinase (CDP), EC 2.7.4.14
   CDP + dADP <=> CMP + dATP  (nucleus)
   Genes: CMPK1
   MetaNetX MNXR97059

68. cytidine/uridine monophosphate kinase (GDP), EC 2.7.4.14
   GDP + UDP <=> GTP + UMP  (nucleus)
   Genes: CMPK1
   MetaNetX MNXR105121

69. cytidine/uridine monophosphate kinase (dCDP), EC 2.7.4.14
   dCDP + UDP <=> dCTP + UMP  (nucleus)
   Genes: CMPK1
   MetaNetX MNXR105123

70. ATP:dCDP phosphotransferase, EC 2.7.4.6
   ADP + dCTP <=> ATP + dCDP  (nucleus)
   Genes: NME1 or NME2
   Rhea 27681, 27678; KEGG R02326; MetaNetX MNXR101939

71. cytidine/uridine monophosphate kinase (dCDP), EC 2.7.4.14
   dCDP + UDP <=> dCMP + UTP  (nucleus)
   Genes: CMPK1
   MetaNetX MNXR97052

72. ATP:dCMP phosphotransferase, EC 2.7.4.14
   ADP + dCDP <=> ATP + dCMP  (nucleus)
   Genes: CMPK1
   Rhea 25097, 25094; KEGG R01665; MetaNetX MNXR97053

73. cytidine/uridine monophosphate kinase (CDP), EC 2.7.4.14
   CDP + dCDP <=> CTP + dCMP  (nucleus)
   Genes: CMPK1
   MetaNetX MNXR97054

74. cytidine/uridine monophosphate kinase (CDP), EC 2.7.4.14
   2 CDP <=> CMP + CTP  (nucleus)
   Genes: CMPK1
   MetaNetX MNXR96876

75. cytidine/uridine monophosphate kinase (dCDP), EC 2.7.4.14
   dCDP + GDP <=> dCMP + GTP  (nucleus)
   Genes: CMPK1
   MetaNetX MNXR97057

76. ATP:deoxycitidine 5'-phosphotransferase, EC 2.7.1.74
   ADP + dCMP + H+ <=> ATP + deoxycytidine  (nucleus)
   Genes: DCK
   Rhea 46040; KEGG R01666; MetaNetX MNXR95433

77. deoxycytidine kinase (dCMP), EC 2.7.1.74
   dCMP + H+ + UDP <=> deoxycytidine + UTP  (nucleus)
   Genes: DCK
   Rhea 46036; MetaNetX MNXR190890

78. deoxycytidine aminohydrolase, EC 3.5.4.5
   deoxycytidine + H2O => deoxyuridine + NH3  (nucleus)
   Genes: AICDA
   Rhea 13433; KEGG R02485; MetaNetX MNXR97207

79. ATP:UDP phosphotransferase, EC 2.7.4.6
   ADP + UTP <=> ATP + UDP  (nucleus)
   Genes: NME1 or NME2
   Rhea 25101, 25098; KEGG R00156; MetaNetX MNXR188501

80. cytidine/uridine monophosphate kinase (CDP), EC 2.7.4.14
   CDP + UDP <=> CMP + UTP  (nucleus)
   Genes: CMPK1
   MetaNetX MNXR97058

81. cytidine/uridine monophosphate kinase (CDP), EC 2.7.4.14
   CDP + dCDP <=> CMP + dCTP  (nucleus)
   Genes: CMPK1
   MetaNetX MNXR97060

82. cytidine/uridine monophosphate kinase (dGDP), EC 2.7.4.14
   dGDP + UDP <=> dGTP + UMP  (nucleus)
   Genes: CMPK1
   MetaNetX MNXR105124

83. ATP:dGDP phosphotransferase, EC 2.7.4.6
   ADP + dGTP <=> ATP + dGDP  (nucleus)
   Genes: NME1 or NME2
   Rhea 27693, 27690; KEGG R01857; MetaNetX MNXR96118

84. ATP:UMP phosphotransferase, EC 2.7.4.14
   ADP + UDP <=> ATP + UMP  (nucleus)
   Genes: CMPK1
   Rhea 24403, 24400; KEGG R00158; MetaNetX MNXR188974

85. ATP:CMP phosphotransferase, EC 2.7.4.14
   ADP + CDP <=> ATP + CMP  (nucleus)
   Genes: CMPK1
   Rhea 11603, 11600; KEGG R00512; MetaNetX MNXR190870

86. cytidine/uridine monophosphate kinase (CDP), EC 2.7.4.14
   CDP + GDP <=> CMP + GTP  (nucleus)
   Genes: CMPK1
   Rhea 79855; MetaNetX MNXR97056

87. ATP:UMP phosphotransferase, EC 2.7.4.14
   ADP + UDP <=> ATP + UMP  (mitochondria)
   Genes: CMPK2
   Rhea 24403, 24400; KEGG R00158; MetaNetX MNXR188974

88. uridine 5'-monophosphate phosphohydrolase, EC 3.1.3.5
   H2O + UMP => Pi + uridine  (mitochondria)
   Genes: NT5C2 or NT5C1A or NT5C3A or NT5C or NT5E or NT5C3B or NT5C1B or NT5M
   Rhea 29360, 29359; KEGG R00963; MetaNetX MNXR188529

89. ATP:dIDP phosphotransferase, EC 2.7.4.6
   ADP + dITP <=> ATP + dIDP  (cytosol)
   Genes: NME3 or NME4 or NME7 or NME6 or NME1 or NME2
   Rhea 30942, 30939; KEGG R03530; MetaNetX MNXR145773

90. inosine triphosphatase (dITP), EC 3.6.1.9
   dITP + H2O => dIMP + H+ + PPi  (cytosol)
   Genes: ITPA
   Rhea 28343, 28342; KEGG R03531; MetaNetX MNXR145805

91. 5', 3'-nucleotidase (dIMP), EC 3.1.3.-
   dIMP + H2O => deoxyinosine + Pi  (cytosol)
   Genes: NT5C
   Rhea 29383; KEGG R12958; MetaNetX MNXR102031

92. ATP:dIDP phosphotransferase, EC 2.7.4.6
   ADP + dITP <=> ATP + dIDP  (nucleus)
   Genes: NME1 or NME2
   Rhea 30942, 30939; KEGG R03530; MetaNetX MNXR145773

93. ATP:GDP phosphotransferase, EC 2.7.4.6
   ADP + GTP <=> ATP + GDP  (nucleus)
   Genes: NME1 or NME2
   Rhea 27689, 27686; KEGG R00330; MetaNetX MNXR190718

94. ATP:UDP phosphotransferase, EC 2.7.4.6
   ADP + UTP <=> ATP + UDP  (mitochondria)
   Genes: NME3 or NME4 or AK9 or NME6 or NME1 or NME2
   Rhea 25101, 25098; KEGG R00156; MetaNetX MNXR188501

95. ATP:dTDP phosphotransferase, EC 2.7.4.6
   ADP + dTTP <=> ATP + dTDP  (mitochondria)
   Genes: NME3 or NME4 or NME7 or AK9 or NME6 or NME1 or NME2
   Rhea 27685, 27682; KEGG R02093; MetaNetX MNXR101937

96. ATP:dTDP phosphotransferase, EC 2.7.4.6
   ADP + dTTP <=> ATP + dTDP  (nucleus)
   Genes: NME1 or NME2
   Rhea 27685, 27682; KEGG R02093; MetaNetX MNXR101937

97. ATP:dUDP phosphotransferase, EC 2.7.4.6
   ADP + dUTP <=> ATP + dUDP  (nucleus)
   Genes: NME1 or NME2
   Rhea 28585, 28582; KEGG R02331; MetaNetX MNXR101938

98. ATP:dCDP phosphotransferase, EC 2.7.4.6
   ADP + dCTP <=> ATP + dCDP  (mitochondria)
   Genes: NME3 or NME4 or AK9 or NME6 or NME1 or NME2
   Rhea 27681, 27678; KEGG R02326; MetaNetX MNXR101939

99. ATP:IDP phosphotransferase, EC 2.7.4.6
   ADP + ITP <=> ATP + IDP  (nucleus)
   Genes: NME1 or NME2
   Rhea 30350, 30347; KEGG R00722; MetaNetX MNXR189751

100. ATP:dIDP phosphotransferase, EC 2.7.4.6
   ADP + dITP <=> ATP + dIDP  (mitochondria)
   Genes: NME3 or NME4 or NME7 or AK9 or NME6 or NME1 or NME2
   Rhea 30942, 30939; KEGG R03530; MetaNetX MNXR145773

101. ATP:IDP phosphotransferase, EC 2.7.4.6
   ADP + ITP <=> ATP + IDP  (mitochondria)
   Genes: NME3 or NME4 or AK9 or NME6 or NME1 or NME2
   Rhea 30350, 30347; KEGG R00722; MetaNetX MNXR189751

102. Guanosine 3',5'-cyclic phosphate 5'-nucleotidohydrolase, EC 3.1.4.35
   cGMP + H2O => GMP + H+  (nucleus)
   Genes: PDE6C or PDE4C or PDE10A or PDE4D or PDE1A or PDE1B or PDE11A or PDE6A or PDE6B or PDE5A or PDE6H or PDE3B or PDE1C or PDE9A or PDE7B or PDE3A or PDE4B or PDE6G or PDE2A
   Rhea 16957; KEGG R01234; MetaNetX MNXR189614

103. Guanosine 3',5'-cyclic phosphate 5'-nucleotidohydrolase, EC 3.1.4.17
   cGMP + H2O => GMP + H+  (Golgi apparatus)
   Genes: PDE8A or PDE6C or PDE4C or PDE10A or PDE4D or PDE1A or PDE1B or PDE11A or PDE6A or PDE6B or PDE5A or PDE6H or PDE3B or PDE1C or PDE9A or PDE3A or PDE6G or PDE2A
   Rhea 16957; KEGG R01234; MetaNetX MNXR189614

104. adenosine 3',5'-phosphate 5'-nucleotidohydrolase, EC 3.1.4.17
   cAMP + H2O => AMP + H+  (Golgi apparatus)
   Genes: PDE4A or PDE8A or PDE4C or PDE10A or PDE8B or PDE4D or PDE1A or PDE1B or PDE11A or PDE6H or PDE3B or PDE1C or PDE7B or PDE3A or PDE4B or PDE6G or PDE2A or PDE7A
   Rhea 25277; KEGG R00191; MetaNetX MNXR95886

105. ADP-glucose glucose-1-phosphohydrolase, EC 3.6.1.13
   ADP-glucose + H2O => AMP + glucose-1-phosphate + 2 H+  (cytosol)
   Genes: NUDT5 or ADPRM
   KEGG R00951; MetaNetX MNXR152881

106. ADPmannose sugarphosphohydrolase, EC 3.6.1.13
   ADP-mannose + H2O => AMP + 2 H+ + mannose-1-phosphate  (cytosol)
   Genes: NUDT5 or ADPRM
   KEGG R02677; MetaNetX MNXR107661

107. ATP:cytidine 5'-phosphotransferase, EC 2.7.1.48
   ATP + cytidine => ADP + CMP + H+  (mitochondria)
   Genes: UCK1 or UCK2 or UCKL1
   Rhea 24675, 24674; KEGG R00513; MetaNetX MNXR190860

108. Cytidine aminohydrolase, EC 3.5.4.5
   cytidine + H2O => NH3 + uridine  (nucleus)
   Genes: AICDA
   Rhea 16069; KEGG R01878; MetaNetX MNXR190856

109. deoxyadenosine aminohydrolase, EC 3.5.4.4
   deoxyadenosine + H2O => deoxyinosine + NH3  (extracellular)
   Genes: ADA
   Rhea 28190; KEGG R02556; MetaNetX MNXR97076

110. ATP diphosphohydrolase (phosphate-forming), EC 3.6.1.5, 3.6.1.6, 3.6.1.42
   ATP + 2 H2O => AMP + 2 H+ + 2 Pi  (extracellular)
   Genes: ENTPD2 or ENTPD1 or ENTPD3 or ENTPD5 or ENTPD8 or ENTPD4 or ENTPD6
   Rhea 20989, 20988; KEGG R00085; MetaNetX MNXR96128

111. ATP:deoxycitidine 5'-phosphotransferase, EC 2.7.1.145, 2.7.1.213, 2.7.1.74
   ADP + dCMP + H+ <=> ATP + deoxycytidine  (mitochondria)
   Genes: DCK
   Rhea 46040; KEGG R01666; MetaNetX MNXR95433

112. NADPH:oxidized-thioredoxin oxidoreductase, EC 1.8.1.9
   H+ + NADPH + oxidized thioredoxin => NADP+ + thioredoxin  (mitochondria)
   Genes: TXNRD2
   Evidence: PMID 5553404, 5671058
   Rhea 20345; KEGG R02016

113. dUTP nucleotidohydrolase, EC 3.6.1.23
   dUTP + H2O => dUMP + H+ + PPi  (nucleus)
   Genes: DUT
   Rhea 10249, 10248; KEGG R02100; MetaNetX MNXR97822

114. ATP:inosine 5'-phosphotransferase
   ATP + inosine => ADP + H+ + IMP  (mitochondria)
   Rhea 21141, 21140; KEGG R01131; MetaNetX MNXR188267

115. UDP phosphohydrolase, EC 3.6.1.6
   H2O + UDP => H+ + Pi + UMP  (Golgi apparatus)
   Genes: CANT1 or ENTPD4 or ENTPD6
   Rhea 64877, 64876; KEGG R00155; MetaNetX MNXR188497

116. adenosine:phosphate alpha-D-ribosyltransferase, EC 2.4.2.1
   adenosine + Pi <=> adenine + ribose-1-phosphate  (cytosol)
   Genes: PNP
   Rhea 27642; KEGG R01561; MetaNetX MNXR133777

117. uridine 5'-monophosphate phosphohydrolase, EC 3.1.3.5
   H2O + UMP => Pi + uridine  (extracellular)
   Genes: NT5C3A or NT5E
   Rhea 29360, 29359; KEGG R00963; MetaNetX MNXR188529

118. XTP pyrophosphohydrolase, EC 3.6.1.9
   H2O + XTP => H+ + PPi + xanthosine-5-phosphate  (cytosol)
   Genes: ITPA
   Rhea 28610; KEGG R02720; MetaNetX MNXR188541

119. Inosine 5'-triphosphate pyrophosphohydrolase, EC 3.6.1.9
   H2O + ITP => H+ + IMP + PPi  (cytosol)
   Genes: ITPA
   Rhea 29400, 29399; KEGG R00720; MetaNetX MNXR188549

120. 2'-deoxycytidine 5'-monophosphate phosphohydrolase, EC 3.1.3.2
   dCMP + H2O => deoxycytidine + Pi  (lysosome)
   Genes: ACP2
   Rhea 29363; KEGG R01664; MetaNetX MNXR102033

121. 2'-deoxyadenosine 5'-monophosphate phosphohydrolase, EC 3.1.3.2
   dAMP + H2O => deoxyadenosine + Pi  (lysosome)
   Genes: ACP2
   Rhea 29371; KEGG R02088; MetaNetX MNXR102036

122. 2'-deoxyguanosine 5'-monophosphate phosphohydrolase, EC 3.1.3.2
   dGMP + H2O => deoxyguanosine + Pi  (lysosome)
   Genes: ACP2
   Rhea 29379; KEGG R01968; MetaNetX MNXR145799

123. ATP:dUMP phosphotransferase, EC 2.7.4.4, 2.7.4.9
   ATP + dUMP => ADP + dUDP  (mitochondria)
   Evidence: PMID 13363863
   Rhea 30656, 30655; KEGG R02098; MetaNetX MNXR105160

124. ATP:deoxyuridine 5'-phosphotransferase, EC 2.7.1.21
   ATP + deoxyuridine => ADP + dUMP + H+  (mitochondria)
   Genes: TK2
   Rhea 28206; KEGG R02099; MetaNetX MNXR97817

125. 2'-deoxyuridine 5'-monophosphate phosphohydrolase, EC 3.1.3.-
   dUMP + H2O => deoxyuridine + Pi  (mitochondria)
   Genes: NT5C or NT5M
   Rhea 29355; KEGG R02102; MetaNetX MNXR102028

Genes: NUDT9, DUT, CMPK1, ENTPD1, ENTPD3, ENTPD8, CMPK2, TK1, ADK, DCK, ENTPD2, DNM2, DNM1L, DNM1, EFL1, EEF1A1, GFM2, EEF2, GFM1, CANT1, ENTPD5, ENTPD4, ENTPD6, DNM3, UCK1, UCK2, UCKL1, PAPSS1, PAPSS2, TK2, DCTD, DCTPP1, DGUOK, UPP2, UPP1, GART, NT5C, NT5M, POLE4, POLE3, POLD1, POLD3, POLD2, POLD4, POLA2, POLA1, POLE2, POLE, REV3L, POLQ, POLB, POLI, RFC5, TENT4A, POLK, POLM, POLN, POLG, POLL, POLH, POLG2, POLR3G, POLR3GL, PAPOLA, PAPOLG, TENT2, PAPOLB, TUT7, TUT4, TUT1, POLR2J, POLR3B, POLR2B, POLR3E, POLR1H, POLR1A, POLR2E, POLRMT, POLR2F, POLR3H, POLR2C, POLR2I, MTPAP, POLR1B, POLR3F, POLR1E, POLR2D, POLR2K, POLR3A, POLR3K, POLR2H, POLR2G, POLR3D, POLR1C, POLR2L, POLR2A, POLR3C, POLR1D, RAD1, RAD9A, TREX2, TREX1, NT5C2, NT5C1A, NT5E, NT5C3B, NT5C1B, NT5C3A, AK5, AK3, NME3, NME4, NME7, NME6, NME1, NME2, ITPA, AK9, PDE6C, PDE4C, PDE10A, PDE4D, PDE1A, PDE1B, PDE11A, PDE6A, PDE6B, PDE5A, PDE6H, PDE3B, PDE1C, PDE9A, PDE7B, PDE3A, PDE4B, PDE6G, PDE2A, PDE8A, PDE4A, PDE8B, PDE7A, NUDT5, ADPRM, AICDA, ADA, TXNRD2, PNP, ACP2

Subsystem: Nucleotide metabolism